Amino sugar and nucleotide sugar metabolism in Bifidobacterium dentium
Subsystem of 1689.18 (emmamglass/Bacterial_Pathogens_GENRE_Database), a genome-scale metabolic model of Bifidobacterium dentium. It holds 13 reactions and 22 genes.
The model file names no subsystems; reactions are grouped by the subsystem or pathway that their identifiers have in BiGG, VMH, KEGG or MetaCyc, so a group may be only a fragment of its pathway.
Identifiers like abra:BN85314460 are KEGG genes, often of other species, which seem to stand in for this genome's matching genes.

reaction | equation | compartment | EC | gene rule | PMID
rxn15005_c: chitobiose N-acetylglucosaminohydrolase | Chitobiose + H2O <=> 2 N-Acetyl-beta-D-glucosamine | cytosol | 3.2.1.52 | abra:BN85314460 or aaxa:NCTC10138_00181 or gdj:Gdia_1396 or vig:BKP57_05100 | -
rxn15746_c: Protein-N(pai)-phosphohistidine:sugar N(pai)-phosphotransferase | N-Acetylmuramate + Protein N-pros-phosphohistidine <=> 2-acetamido-3-O-[(1R)-1-carboxylatoethyl]-2-deoxy-6-O-phosphonato-beta-D-glucopyranose + Protein histidine | cytosol | 2.7.1.69 | bde:BDP_1930 | -
rxn15247_c: alpha-L-arabinan arabinofuranohydrolase | H2O => alpha-L-Arabinose | cytosol | 3.2.1.55 | bde:BDP_0658 or stsi:A4E84_36320 or mgos:DIU38_017860 or mrub:DEO27_002345 or bun:Bun01g_04010 or sht:KO02_10290 | -
rxn15289_c: beta-D-glucosaminide glucosaminohydrolase | H2O => beta-D-Glucosamine | cytosol | 3.2.1.165 | spun:BFF78_38835 | -
rxn02285_c: UDP-N-acetylmuramate:NADP+ oxidoreductase | UDP-MurNAc + NADP <=> NADPH + H+ + UDP-N-acetylglucosamine enolpyruvate | cytosol | 1.1.1.158, 1.3.1.98 | bde:BDP_0408 or efa:EF2489 | -
rxn02284_c: UDP-N-acetylmuramate:NADP+ oxidoreductase | UDP-MurNAc + NAD <=> NADH + H+ + UDP-N-acetylglucosamine enolpyruvate | cytosol | 1.1.1.158, 1.3.1.98 | bde:BDP_0408 or efa:EF2489 | -
rxn07476_c: Udp-4-Deoxy-4-Formamido-L-Arabinose:Undecaprenyl-Phosphate 4-Deoxy-4-Formamido-L-Arabinosyltransferase | Undecaprenylphosphate + UDP-L-Ara4FN + H+ <=> Undecaprenyl phosphate alpha-L-Ara4FN + UDP | cytosol | 2.4.2.-, 2.7.8.30 | eha:Ethha_2523 or dao:Desac_2864 | -
rxn01484_c: N-Acetyl-D-glucosamine-6-phosphate amidohydrolase | N-Acetyl-D-glucosamine 6-phosphate + H2O <=> Acetate + D-Glucosamine phosphate | cytosol | 3.5.1.25 | bdn:BBDE_1954 | -
rxn09401_c: Chitin Amidohydrolase | Chitin + H2O <=> Chitosan + Acetate + H+ | cytosol | 3.5.1.41 | btk:BT9727_1808 | -
rxn32450_c: Phosphoglucosamine Mutase | D-Glucosamine phosphate <=> D-Glucosamine1-phosphate | cytosol | 5.4.2.10 | bde:BDP_1752 | -
rxn30020_c: Glucosamine-1-Phosphate N-Acetyltransferase | Acetyl-CoA + D-Glucosamine1-phosphate => CoA + H+ + N-Acetyl-D-glucosamine1-phosphate | cytosol | 2.3.1.157 | bde:BDP_1231 | -
rxn30068_c: Udp-N-Acetylglucosamine Diphosphorylase | N-Acetyl-D-glucosamine1-phosphate + UTP <=> PPi + UDP-N-acetylglucosamine | cytosol | 2.7.7.23 | bde:BDP_1231 | -
rxn00461_c: Phosphoenolpyruvate:Udp-N-Acetyl-D-Glucosamine 1-Carboxyvinyl-Transferase | UDP-N-acetylglucosamine + Phosphoenolpyruvate => UDP-N-acetylglucosamine enolpyruvate + Phosphate | cytosol | 2.5.1.7 | gob:Gobs_3103 or bde:BDP_0275 | -

Genes: abra:BN85314460, aaxa:NCTC10138_00181, gdj:Gdia_1396, vig:BKP57_05100, bde:BDP_1930, gob:Gobs_3103, bde:BDP_0275, bde:BDP_0658, stsi:A4E84_36320, mgos:DIU38_017860, mrub:DEO27_002345, bun:Bun01g_04010, sht:KO02_10290, bde:BDP_1752, spun:BFF78_38835, bde:BDP_0408, efa:EF2489, eha:Ethha_2523, dao:Desac_2864, bdn:BBDE_1954, btk:BT9727_1808, bde:BDP_1231